One subsystem of Streptomyces coelicolor A3(2) (ModelSEED/ProjectNotebooks), a genome-scale metabolic model of Streptomyces coelicolor A3(2): 3 reactions and 4 genes.
The model file names no subsystems; reactions are grouped by the subsystem or pathway that their identifiers have in BiGG, VMH, KEGG or MetaCyc, so a group may be only a fragment of its pathway.

reaction | equation | compartment | EC | gene rule | PMID
L-Glutamate racemase | L-Glutamate <=> D-Glutamate | cytosol | 5.1.1.3 | peg_943 or peg_985 | -
UDP-N-acetylmuramoyl-L-alanine:D-glutamate ligase(ADP-forming) | ATP + D-Glutamate + UDP-N-acetylmuramoyl-L-alanine => UDP-N-acetylmuramoyl-L-alanyl-D-glutamate + ADP + H+ + Phosphate | cytosol | 6.3.2.9 | peg_2052 | -
UDP-N-acetylmuramate:L-alanine ligase (ADP-forming) | L-Alanine + ATP + UDP-MurNAc => ADP + H+ + Phosphate + UDP-N-acetylmuramoyl-L-alanine | cytosol | 6.3.2.8 | peg_6005 | -

Genes: peg_943, peg_985, peg_6005, peg_2052

Subsystem: D-Glutamine and D-glutamate metabolism